A KEGG organism pathway
Organism: Geobacter sp. M18 (Prokaryotes > Bacteria > Thermodesulfobacteriota > Geobacter) (part 2 of 2)
Genes are placed on KEGG's reference pathway by orthology. The organism may not use every step.

Further reactions:
- Acetate <=> Acetyl-CoA. ATP + Acetate + CoA <=> AMP + Diphosphate + Acetyl-CoA (R00235, EC 6.2.1.1). Catalysed by acetyl-CoA synthetase: GM18_0958.
- Propanoyl-CoA + Acetyl-CoA <=> 2-Methylacetoacetyl-CoA. Propanoyl-CoA + Acetyl-CoA <=> CoA + 2-Methylacetoacetyl-CoA (R00927, EC 2.3.1.16). Catalysed by acetyl-CoA acyltransferase: GM18_2109.
- Malonyl-CoA <=> Dodecanoyl-[acyl-carrier protein]. Malonyl-CoA + Acetyl-CoA <=> Dodecanoyl-[acyl-carrier protein] (R11671). Catalysed by 3-oxoacyl-[acyl-carrier protein] reductase: GM18_3077, GM18_4069; enoyl-[acyl-carrier protein] reductase I: GM18_2682; [acyl-carrier-protein] S-malonyltransferase: GM18_3078.
- L-Aspartate <=> Oxaloacetate. L-Aspartate + 2-Oxoglutarate <=> Oxaloacetate + L-Glutamate (R00355, EC 2.6.1.1). Catalysed by aspartate aminotransferase: GM18_3370.
- Oxaloacetate <=> Phosphoenolpyruvate. ATP + Oxaloacetate <=> ADP + Phosphoenolpyruvate + CO2 (R00341, EC 4.1.1.49). Catalysed by phosphoenolpyruvate carboxykinase (ATP): GM18_3619.
- Pyruvate <=> Phosphoenolpyruvate. ATP + Pyruvate <=> ADP + Phosphoenolpyruvate (R00200, EC 2.7.1.40). Catalysed by pyruvate kinase: GM18_3258.
- Pyruvate <=> Acetyl-CoA. Pyruvate + CoA + NAD+ <=> Acetyl-CoA + CO2 + NADH + H+ (R00209, EC 1.2.1.104). Catalysed by pyruvate dehydrogenase E1 component subunit alpha: GM18_1972, GM18_3920; pyruvate dehydrogenase E1 component subunit beta: GM18_1973, GM18_3919; dihydrolipoyl dehydrogenase: GM18_3645; pyruvate dehydrogenase E2 component (dihydrolipoyllysine-residue acetyltransferase): GM18_1974, GM18_3918.
- Pyruvate <=> Acetyl-CoA. 2 Reduced ferredoxin + Acetyl-CoA + CO2 + 2 H+ <=> 2 Oxidized ferredoxin + Pyruvate + CoA (R01196, EC 1.2.7.1, 1.2.7.11). Catalysed by 2-oxoglutarate/2-oxoacid ferredoxin oxidoreductase subunit alpha: GM18_2785, GM18_3059; 2-oxoglutarate/2-oxoacid ferredoxin oxidoreductase subunit beta: GM18_2784, GM18_3058; pyruvate-ferredoxin/flavodoxin oxidoreductase: GM18_0172, GM18_3272.
- Oxaloacetate <=> Phosphoenolpyruvate. GTP + Oxaloacetate <=> GDP + Phosphoenolpyruvate + CO2 (R00431, EC 4.1.1.32). Catalysed by phosphoenolpyruvate carboxykinase (GTP): GM18_3618.
- Oxaloacetate <=> Phosphoenolpyruvate. ITP + Oxaloacetate <=> IDP + Phosphoenolpyruvate + CO2 (R00726, EC 4.1.1.32). Catalysed by phosphoenolpyruvate carboxykinase (GTP): GM18_3618.
- 4-Coumarate <=> 4-Hydroxystyrene. 4-Coumarate <=> 4-Hydroxystyrene + CO2 (R02952, EC 4.1.1.102). Catalysed by flavin prenyltransferase: GM18_0262.
- Sinapyl alcohol <=> Syringyl lignin (R03919, EC 1.11.1.21). Catalysed by catalase-peroxidase: GM18_3943.
- L-Tyrosine <=> 3-(4-Hydroxyphenyl)pyruvate. L-Tyrosine + 2-Oxoglutarate <=> 3-(4-Hydroxyphenyl)pyruvate + L-Glutamate (R00734, EC 2.6.1.1, 2.6.1.9). Catalysed by histidinol-phosphate aminotransferase: GM18_0265; aspartate aminotransferase: GM18_3370.
- Coniferyl alcohol <=> Guaiacyl lignin (R02596, EC 1.11.1.21). Catalysed by catalase-peroxidase: GM18_3943.
- 4-Coumaryl alcohol <=> p-Hydroxyphenyl lignin (R04007, EC 1.11.1.21). Catalysed by catalase-peroxidase: GM18_3943.
- Dimethylallyl diphosphate <=> tRNA containing 6-isopentenyladenosine. Dimethylallyl diphosphate + tRNA adenine <=> Diphosphate + tRNA containing 6-isopentenyladenosine (R01122, EC 2.5.1.75). Catalysed by tRNA dimethylallyltransferase: GM18_1476, GM18_3517.
- Dimethylallyl diphosphate <=> 1-Hydroxy-2-methyl-2-butenyl 4-diphosphate. Dimethylallyl diphosphate + 2 Oxidized ferredoxin + H2O <=> 1-Hydroxy-2-methyl-2-butenyl 4-diphosphate + 2 Reduced ferredoxin + 2 H+ (R08210, EC 1.17.7.4). Catalysed by 4-hydroxy-3-methylbut-2-en-1-yl diphosphate reductase: GM18_3291.
- Chorismate <=> 3-[(1-Carboxyvinyl)oxy]benzoate. Chorismate <=> 3-[(1-Carboxyvinyl)oxy]benzoate + H2O (R10666, EC 4.2.1.151). Catalysed by chorismate dehydratase: GM18_1399.
- 3-[(1-Carboxyvinyl)oxy]benzoate <=> 6-Amino-6-deoxyfutalosine. S-Adenosyl-L-methionine + 3-[(1-Carboxyvinyl)oxy]benzoate + H2O <=> 6-Amino-6-deoxyfutalosine + L-Methionine + HCO3- (R10667, EC 2.5.1.120). Catalysed by aminodeoxyfutalosine synthase: GM18_0263.
- Dehypoxanthine futalosine <=> Cyclic dehypoxanthine futalosine. Dehypoxanthine futalosine + S-Adenosyl-L-methionine <=> Cyclic dehypoxanthine futalosine + 5'-Deoxyadenosine + L-Methionine (R08588, EC 1.21.98.1). Catalysed by cyclic dehypoxanthinyl futalosine synthase: GM18_0264.
- Cyclic dehypoxanthine futalosine <=> 1,4-Dihydroxy-6-naphthoate. Cyclic dehypoxanthine futalosine <=> 1,4-Dihydroxy-6-naphthoate + Glycerone (R08589, EC 4.1.99.29). Catalysed by 5,8-dihydroxy-2-naphthoate synthase: GM18_3754.
- 6-Amino-6-deoxyfutalosine <=> Futalosine. 6-Amino-6-deoxyfutalosine + H2O <=> Futalosine + Ammonia (R10695, EC 3.5.4.40). Catalysed by aminodeoxyfutalosine deaminase: GM18_2996.
- Futalosine <=> Dehypoxanthine futalosine. Futalosine + H2O <=> Dehypoxanthine futalosine + Hypoxanthine (R08587, EC 3.2.2.26). Catalysed by futalosine hydrolase: GM18_3755.
- L-Valine <=> 3-Methyl-2-oxobutanoic acid. L-Valine + Pyruvate <=> 3-Methyl-2-oxobutanoic acid + L-Alanine (R01215, EC 2.6.1.66). Catalysed by alanine-synthesizing transaminase: GM18_3726.
- 2-Oxoglutarate <=> Succinyl-CoA. 2 Reduced ferredoxin + Succinyl-CoA + CO2 + 2 H+ <=> 2 Oxidized ferredoxin + 2-Oxoglutarate + CoA (R01197, EC 1.2.7.11, 1.2.7.3). Catalysed by 2-oxoglutarate/2-oxoacid ferredoxin oxidoreductase subunit alpha: GM18_2785, GM18_3059; 2-oxoglutarate/2-oxoacid ferredoxin oxidoreductase subunit beta: GM18_2784, GM18_3058; 2-oxoglutarate ferredoxin oxidoreductase subunit delta: GM18_2786, GM18_3060; 2-oxoglutarate ferredoxin oxidoreductase subunit gamma: GM18_2783, GM18_3057.
- 2-Oxoglutarate <=> Succinyl-CoA. 2-Oxoglutarate + CoA + NAD+ <=> Succinyl-CoA + CO2 + NADH + H+ (R08549, EC 1.2.1.105). Catalysed by 2-oxoglutarate dehydrogenase E1 component: GM18_3647; dihydrolipoyl dehydrogenase: GM18_3645; 2-oxoglutarate dehydrogenase E2 component (dihydrolipoamide succinyltransferase): GM18_3646.
- L-Glutamate <=> 2-Oxoglutarate. 2 L-Glutamate + NADP+ <=> L-Glutamine + 2-Oxoglutarate + NADPH + H+ (R00114, EC 1.4.1.13). Catalysed by glutamate synthase (NADPH) large chain: GM18_2725; glutamate synthase (NADPH) small chain: GM18_0019, GM18_2726.
- L-Glutamate <=> L-Glutamyl 5-phosphate. ATP + L-Glutamate <=> ADP + L-Glutamyl 5-phosphate (R00239, EC 2.7.2.11). Catalysed by glutamate 5-kinase: GM18_4211.
- L-Glutamate <=> N-Acetyl-L-glutamate. Acetyl-CoA + L-Glutamate <=> CoA + N-Acetyl-L-glutamate (R00259, EC 2.3.1.1). Catalysed by amino-acid N-acetyltransferase: GM18_2301; glutamate N-acetyltransferase / amino-acid N-acetyltransferase: GM18_1362.
- N-Acetyl-L-glutamate <=> N-Acetyl-L-glutamate 5-phosphate. ATP + N-Acetyl-L-glutamate <=> ADP + N-Acetyl-L-glutamate 5-phosphate (R02649, EC 2.7.2.8). Catalysed by acetylglutamate kinase: GM18_4093.
- Uroporphyrinogen I <=> Coproporphyrinogen I. Uroporphyrinogen I <=> Coproporphyrinogen I + 4 CO2 (R04972, EC 4.1.1.37). Catalysed by uroporphyrinogen decarboxylase: GM18_0015.
- Coproporphyrinogen III <=> Coproporphyrin III. Coproporphyrinogen III + 3 Oxygen <=> Coproporphyrin III + 3 Hydrogen peroxide (R04178, EC 1.3.3.15). Catalysed by protoporphyrinogen/coproporphyrinogen III oxidase: GM18_0163.
- 13(1)-Oxo-magnesium-protoporphyrin IX 13-monomethyl ester <=> Divinylprotochlorophyllide. 13(1)-Oxo-magnesium-protoporphyrin IX 13-monomethyl ester + S-Adenosyl-L-methionine <=> Divinylprotochlorophyllide + 5'-Deoxyadenosine + L-Methionine (R06270, EC 1.21.98.3). Catalysed by anaerobic magnesium-protoporphyrin IX monomethyl ester cyclase: GM18_0607, GM18_0608, GM18_0623.
- 13(1)-Hydroxy-magnesium-protoporphyrin IX 13-monomethyl ester <=> 13(1)-Oxo-magnesium-protoporphyrin IX 13-monomethyl ester. 13(1)-Hydroxy-magnesium-protoporphyrin IX 13-monomethyl ester + S-Adenosyl-L-methionine <=> 13(1)-Oxo-magnesium-protoporphyrin IX 13-monomethyl ester + 5'-Deoxyadenosine + L-Methionine (R06269, EC 1.21.98.3). Catalysed by anaerobic magnesium-protoporphyrin IX monomethyl ester cyclase: GM18_0607, GM18_0608, GM18_0623.
- Magnesium protoporphyrin monomethyl ester <=> 13(1)-Hydroxy-magnesium-protoporphyrin IX 13-monomethyl ester. Magnesium protoporphyrin monomethyl ester + S-Adenosyl-L-methionine + H2O <=> 13(1)-Hydroxy-magnesium-protoporphyrin IX 13-monomethyl ester + 5'-Deoxyadenosine + L-Methionine (R06268, EC 1.21.98.3). Catalysed by anaerobic magnesium-protoporphyrin IX monomethyl ester cyclase: GM18_0607, GM18_0608, GM18_0623.
- Heme <=> Heme O. Heme + H2O + trans,trans-Farnesyl diphosphate <=> Heme O + Diphosphate (R07411, EC 2.5.1.141). Catalysed by heme o synthase: GM18_0043.
- 3-Phospho-D-glycerate <=> 3-Phospho-D-glyceroyl phosphate. ATP + 3-Phospho-D-glycerate <=> ADP + 3-Phospho-D-glyceroyl phosphate (R01512, EC 2.7.2.3). Catalysed by phosphoglycerate kinase: GM18_1892.
- 3-Phospho-D-glycerate <=> 3-Phosphonooxypyruvate. 3-Phospho-D-glycerate + NAD+ <=> 3-Phosphonooxypyruvate + NADH + H+ (R01513, EC 1.1.1.95). Catalysed by D-3-phosphoglycerate dehydrogenase / 2-oxoglutarate reductase: GM18_2262.
- L-Serine <=> Pyruvate. L-Serine <=> Pyruvate + Ammonia (R00220, EC 4.3.1.19). Catalysed by threonine dehydratase: GM18_4138.
- L-Cystathionine <=> L-Homocysteine. L-Cystathionine + H2O <=> L-Homocysteine + Ammonia + Pyruvate (R01286, EC 4.4.1.13). Catalysed by cysteine-S-conjugate beta-lyase: GM18_2009; cysteine-S-conjugate beta-lyase: GM18_0085.
- L-Homocysteine <=> L-Methionine. 5-Methyltetrahydrofolate + L-Homocysteine <=> Tetrahydrofolate + L-Methionine (R00946, EC 2.1.1.13). Catalysed by 5-methyltetrahydrofolate--homocysteine methyltransferase: GM18_0314; methionine synthase / methylenetetrahydrofolate reductase (NADH): GM18_3740.
- 2-(2'-Methylthio)ethylmalic acid <=> 3-(2'-Methylthio)ethylmalic acid (R08620, EC 4.2.1.170). Catalysed by 3-isopropylmalate/(R)-2-methylmalate dehydratase large subunit: GM18_2603.
- 2-Oxo-5-methylthiopentanoic acid <=> Homomethionine. 2-Oxo-5-methylthiopentanoic acid + L-Amino acid <=> Homomethionine + 2-Oxo acid (R08622, EC 2.6.1.-). Catalysed by branched-chain amino acid aminotransferase: GM18_3785.
- L-Homocysteine <=> L-Methionine. 5-Methyltetrahydropteroyltri-L-glutamate + L-Homocysteine <=> Tetrahydropteroyltri-L-glutamate + L-Methionine (R04405, EC 2.1.1.14). Catalysed by 5-methyltetrahydropteroyltriglutamate--homocysteine methyltransferase: GM18_2713.
- D-Glycerate <=> 2-Phospho-D-glycerate. D-Glycerate + ATP <=> 2-Phospho-D-glycerate + ADP (R08572, EC 2.7.1.165). Catalysed by glycerate 2-kinase: GM18_4073.
- 2-Phospho-D-glycerate <=> Phosphoenolpyruvate. 2-Phospho-D-glycerate <=> Phosphoenolpyruvate + H2O (R00658, EC 4.2.1.11). Catalysed by enolase 1/2/3: GM18_3499.
- 2-Phospho-D-glycerate <=> 3-Phospho-D-glycerate (R01518, EC 5.4.2.11, 5.4.2.12). Catalysed by 2,3-bisphosphoglycerate-dependent phosphoglycerate mutase: GM18_0586; 2,3-bisphosphoglycerate-independent phosphoglycerate mutase: GM18_4206; 2,3-bisphosphoglycerate-independent phosphoglycerate mutase: GM18_1698.
- Ammonia <=> L-Glutamine. L-Glutamine + H2O <=> L-Glutamate + Ammonia (R00256, EC 3.5.1.2, 6.3.5.5). Catalysed by carbamoyl-phosphate synthase large subunit: GM18_1724; carbamoyl-phosphate synthase small subunit: GM18_1722; phosphoribosylformylglycinamidine synthase subunit PurQ / glutaminase: GM18_1899.
- L-Proline <=> (S)-1-Pyrroline-5-carboxylate. L-Proline + NAD+ <=> (S)-1-Pyrroline-5-carboxylate + NADH + H+ (R01248, EC 1.5.1.2). Catalysed by pyrroline-5-carboxylate reductase: GM18_3471.
- L-Proline <=> (S)-1-Pyrroline-5-carboxylate. L-Proline + NADP+ <=> (S)-1-Pyrroline-5-carboxylate + NADPH + H+ (R01251, EC 1.5.1.2). Catalysed by pyrroline-5-carboxylate reductase: GM18_3471.
- L-Proline <=> (S)-1-Pyrroline-5-carboxylate. L-Proline + Quinone <=> (S)-1-Pyrroline-5-carboxylate + Hydroquinone (R01253, EC 1.5.5.2). Catalysed by RHH-type transcriptional regulator, proline utilization regulon repressor / proline dehydrogenase / delta 1-pyrroline-5-carboxylate dehydrogenase: GM18_1757.
- ATP + Glycerol <=> ADP + sn-Glycerol 3-phosphate (R00847, EC 2.7.1.30). Catalysed by glycerol kinase: GM18_3457.
- CDP-diacylglycerol <=> Phosphatidylserine. CDP-diacylglycerol + L-Serine <=> CMP + Phosphatidylserine (R01800, EC 2.7.8.8). Catalysed by CDP-diacylglycerol---serine O-phosphatidyltransferase: GM18_2609, GM18_2733.
- Phosphatidylserine <=> Phosphatidylethanolamine. Phosphatidylserine <=> Phosphatidylethanolamine + CO2 (R02055, EC 4.1.1.65). Catalysed by phosphatidylserine decarboxylase: GM18_1537, GM18_2610.
- Phosphatidate <=> CDP-diacylglycerol. CTP + Phosphatidate <=> Diphosphate + CDP-diacylglycerol (R01799, EC 2.7.7.41). Catalysed by phosphatidate cytidylyltransferase: GM18_2617.
- Phosphatidate <=> 1-Acyl-sn-glycerol 3-phosphate. Phosphatidate + CoA <=> 1-Acyl-sn-glycerol 3-phosphate + Acyl-CoA (R02241, EC 2.3.1.51). Catalysed by 1-acyl-sn-glycerol-3-phosphate acyltransferase: GM18_2312, GM18_4064, GM18_4441.
- 1,2-Diacyl-sn-glycerol <=> Phosphatidate. ATP + 1,2-Diacyl-sn-glycerol <=> ADP + Phosphatidate (R02240, EC 2.7.1.107). Catalysed by diacylglycerol kinase (ATP): GM18_3496.
- ADP <=> ATP. ATP + NDP <=> ADP + Nucleoside triphosphate (R00331, EC 2.7.4.6). Catalysed by nucleoside-diphosphate kinase: GM18_1486.
- L-Glutamate 5-semialdehyde <=> L-Glutamyl 5-phosphate. L-Glutamate 5-semialdehyde + Orthophosphate + NADP+ <=> L-Glutamyl 5-phosphate + NADPH + H+ (R03313, EC 1.2.1.41). Catalysed by glutamate-5-semialdehyde dehydrogenase: GM18_4210.
- N-Acetyl-L-glutamate 5-semialdehyde <=> N-Acetyl-L-glutamate 5-phosphate. N-Acetyl-L-glutamate 5-semialdehyde + Orthophosphate + NADP+ <=> N-Acetyl-L-glutamate 5-phosphate + NADPH + H+ (R03443, EC 1.2.1.38). Catalysed by N-acetyl-gamma-glutamyl-phosphate reductase: GM18_0814.
- sn-Glycerol 3-phosphate <=> Glycerone phosphate. sn-Glycerol 3-phosphate + NAD+ <=> Glycerone phosphate + NADH + H+ (R00842, EC 1.1.1.94). Catalysed by glycerol-3-phosphate dehydrogenase (NAD(P)+): GM18_0007.
- sn-Glycerol 3-phosphate <=> Glycerone phosphate. sn-Glycerol 3-phosphate + NADP+ <=> Glycerone phosphate + NADPH + H+ (R00844, EC 1.1.1.94). Catalysed by glycerol-3-phosphate dehydrogenase (NAD(P)+): GM18_0007.
- sn-Glycerol 3-phosphate <=> Glycerone phosphate. sn-Glycerol 3-phosphate + FAD <=> Glycerone phosphate + FADH2 (R00848, EC 1.1.5.3). Catalysed by glycerol-3-phosphate dehydrogenase: GM18_3456.
- sn-Glycerol 3-phosphate <=> 1-Acyl-sn-glycerol 3-phosphate. Acyl phosphate + sn-Glycerol 3-phosphate <=> 1-Acyl-sn-glycerol 3-phosphate + Orthophosphate (R12241, EC 2.3.1.275). Catalysed by acyl phosphate:glycerol-3-phosphate acyltransferase: GM18_1309, GM18_3782.
- D-Ribulose 5-phosphate <=> D-Xylulose 5-phosphate (R01529, EC 5.1.3.1). Catalysed by ribulose-phosphate 3-epimerase: GM18_0562.
- 2-Polyprenyl-6-methoxy-1,4-benzoquinone <=> 2-Polyprenyl-3-methyl-6-methoxy-1,4-benzoquinone. 2-Polyprenyl-6-methoxy-1,4-benzoquinone + S-Adenosyl-L-methionine <=> 2-Polyprenyl-3-methyl-6-methoxy-1,4-benzoquinone + S-Adenosyl-L-homocysteine (R08774). Catalysed by demethylmenaquinone methyltransferase / 2-methoxy-6-polyprenyl-1,4-benzoquinol methylase: GM18_0791.
- D-Fructose 6-phosphate <=> D-Fructose 1,6-bisphosphate. ATP + D-Fructose 6-phosphate <=> ADP + D-Fructose 1,6-bisphosphate (R00756, EC 2.7.1.11). Catalysed by 6-phosphofructokinase 1: GM18_2306; ATP-dependent phosphofructokinase / diphosphate-dependent phosphofructokinase: GM18_2688, GM18_3001.
- D-Fructose 1,6-bisphosphate <=> Glycerone phosphate + D-Glyceraldehyde 3-phosphate (R01068, EC 4.1.2.13). Catalysed by fructose-bisphosphate aldolase, class II: GM18_3488.
- D-Glyceraldehyde 3-phosphate <=> Glycerone phosphate (R01015, EC 5.3.1.1). Catalysed by triosephosphate isomerase (TIM): GM18_1891.
- D-Glyceraldehyde 3-phosphate <=> 3-Phospho-D-glyceroyl phosphate. D-Glyceraldehyde 3-phosphate + Orthophosphate + NAD+ <=> 3-Phospho-D-glyceroyl phosphate + NADH + H+ (R01061, EC 1.2.1.12). Catalysed by glyceraldehyde 3-phosphate dehydrogenase (phosphorylating): GM18_1893, GM18_4219.
- D-Glyceraldehyde 3-phosphate + D-Fructose 6-phosphate <=> D-Erythrose 4-phosphate + D-Xylulose 5-phosphate. D-Fructose 6-phosphate + D-Glyceraldehyde 3-phosphate <=> D-Erythrose 4-phosphate + D-Xylulose 5-phosphate (R01067, EC 2.2.1.1). Catalysed by transketolase: GM18_0316, GM18_0317, GM18_1241.
- D-Glyceraldehyde 3-phosphate + Sedoheptulose 7-phosphate <=> D-Xylulose 5-phosphate + D-Ribose 5-phosphate. Sedoheptulose 7-phosphate + D-Glyceraldehyde 3-phosphate <=> D-Ribose 5-phosphate + D-Xylulose 5-phosphate (R01641, EC 2.2.1.1). Catalysed by transketolase: GM18_0316, GM18_0317, GM18_1241.
- D-Ribose 5-phosphate <=> 5-Phospho-alpha-D-ribose 1-diphosphate. ATP + D-Ribose 5-phosphate <=> AMP + 5-Phospho-alpha-D-ribose 1-diphosphate (R01049, EC 2.7.6.1). Catalysed by ribose-phosphate pyrophosphokinase: GM18_2635.
- D-Ribose 5-phosphate <=> D-Ribulose 5-phosphate (R01056, EC 5.3.1.6). Catalysed by ribose 5-phosphate isomerase B: GM18_3074.
- D-Glyceraldehyde 3-phosphate + Sedoheptulose 7-phosphate <=> D-Erythrose 4-phosphate + D-Fructose 6-phosphate. Sedoheptulose 7-phosphate + D-Glyceraldehyde 3-phosphate <=> D-Erythrose 4-phosphate + D-Fructose 6-phosphate (R08575, EC 2.2.1.2). Catalysed by transaldolase: GM18_1242, GM18_3743.
- D-Fructose 6-phosphate <=> D-Fructose 1,6-bisphosphate. D-Fructose 1,6-bisphosphate + H2O <=> D-Fructose 6-phosphate + Orthophosphate (R00762, EC 3.1.3.11). Catalysed by fructose-1,6-bisphosphatase I: GM18_1758.
- D-Fructose 6-phosphate <=> D-Fructose 1,6-bisphosphate. Diphosphate + D-Fructose 6-phosphate <=> Orthophosphate + D-Fructose 1,6-bisphosphate (R00764, EC 2.7.1.90). Catalysed by ATP-dependent phosphofructokinase / diphosphate-dependent phosphofructokinase: GM18_2688, GM18_3001.
- 2-Oxoadipate <=> Glutaryl-CoA. 2-Oxoadipate + CoA + NAD+ <=> Glutaryl-CoA + CO2 + NADH + H+ (R01933, EC 1.2.1.-). Catalysed by dihydrolipoyl dehydrogenase: GM18_3645; 2-oxoglutarate dehydrogenase E2 component (dihydrolipoamide succinyltransferase): GM18_3646.
- Indole <=> L-Tryptophan. L-Serine + Indole <=> L-Tryptophan + H2O (R00674, EC 4.2.1.20). Catalysed by tryptophan synthase alpha chain: GM18_3429; tryptophan synthase beta chain: GM18_3400; tryptophan synthase beta chain: GM18_2264.
- L-Arginine <=> Urea + L-Ornithine. L-Arginine + H2O <=> L-Ornithine + Urea (R00551, EC 3.5.3.1). Catalysed by arginase: GM18_1705.
- L-Arginine <=> Agmatine. L-Arginine <=> Agmatine + CO2 (R00566, EC 4.1.1.19). Catalysed by arginine decarboxylase: GM18_2802.
- Agmatine <=> N-Carbamoylputrescine. Agmatine + H2O <=> N-Carbamoylputrescine + Ammonia (R01416, EC 3.5.3.12). Catalysed by agmatine deiminase: GM18_2329.
- Agmatine <=> N1-[(S)-3-amino-3-carboxypropyl]agmatine. N1-[(S)-3-amino-3-carboxypropyl]agmatine + NADP+ + H2O <=> Agmatine + L-Aspartate 4-semialdehyde + NADPH + H+ (R13291, EC 1.5.1.55). Catalysed by carboxyaminopropylagmatine dehydrogenase: GM18_2804.
- N1-[(S)-3-amino-3-carboxypropyl]agmatine <=> N1-(3-Aminopropyl)agmatine. N1-[(S)-3-amino-3-carboxypropyl]agmatine <=> N1-(3-Aminopropyl)agmatine + CO2 (R13284, EC 4.1.1.127). Catalysed by carboxyaminopropylagmatine decarboxylase: GM18_2803.
- Prephenate <=> 3-(4-Hydroxyphenyl)pyruvate. Prephenate + NAD+ <=> 3-(4-Hydroxyphenyl)pyruvate + CO2 + NADH + H+ (R01728, EC 1.3.1.12). Catalysed by prephenate dehydrogenase: GM18_3294.
- Isocitrate <=> Oxalosuccinate. Isocitrate + NADP+ <=> Oxalosuccinate + NADPH + H+ (R01899, EC 1.1.1.42). Catalysed by isocitrate dehydrogenase: GM18_2788.
- Oxalosuccinate <=> 2-Oxoglutarate. Oxalosuccinate <=> 2-Oxoglutarate + CO2 (R00268, EC 1.1.1.42). Catalysed by isocitrate dehydrogenase: GM18_2788.
- (S)-Malate <=> Fumarate. (S)-Malate <=> Fumarate + H2O (R01082, EC 4.2.1.2). Catalysed by fumarate hydratase, class I: GM18_0779, GM18_3827.
- alpha-D-Glucose 6-phosphate <=> beta-D-Glucose 6-phosphate (R02739, EC 5.3.1.9). Catalysed by glucose-6-phosphate isomerase: GM18_0683.
- alpha-D-Glucose 6-phosphate <=> beta-D-Fructose 6-phosphate (R02740, EC 5.3.1.9). Catalysed by glucose-6-phosphate isomerase: GM18_0683.
- alpha-D-Glucose 6-phosphate <=> D-Fructose 6-phosphate (R13199, EC 5.3.1.9). Catalysed by glucose-6-phosphate isomerase: GM18_0683.
- D-Glucose 6-phosphate <=> D-Glucose. ATP + D-Glucose <=> ADP + D-Glucose 6-phosphate (R00299, EC 2.7.1.2). Catalysed by glucokinase: GM18_2199; glucokinase: GM18_1183.
- D-Glucose 6-phosphate <=> D-Fructose 6-phosphate (R00771, EC 5.3.1.9). Catalysed by glucose-6-phosphate isomerase: GM18_0683.
- 1D-myo-Inositol 3-phosphate <=> myo-Inositol. 1D-myo-Inositol 3-phosphate + H2O <=> myo-Inositol + Orthophosphate (R01187, EC 3.1.3.25). Catalysed by myo-inositol-1(or 4)-monophosphatase: GM18_1345.
- Starch <=> D-Glucose 1-phosphate. Starch + Orthophosphate <=> Amylose + D-Glucose 1-phosphate (R02111, EC 2.4.1.1). Catalysed by glycogen phosphorylase: GM18_1990, GM18_2304, GM18_3980, GM18_4250; 4-alpha-glucanotransferase: GM18_3482.
- Starch <=> Maltose + Dextrin. Starch <=> Dextrin + Maltose (R02112, EC 3.2.1.1). Catalysed by alpha-amylase: GM18_3857; maltose alpha-D-glucosyltransferase / alpha-amylase: GM18_0118.
- Maltodextrin <=> Maltose. Maltodextrin + H2O <=> Maltose (R11262, EC 3.2.1.1). Catalysed by alpha-amylase: GM18_3857; maltose alpha-D-glucosyltransferase / alpha-amylase: GM18_0118.
- L-Homoserine <=> O-Succinyl-L-homoserine. Succinyl-CoA + L-Homoserine <=> CoA + O-Succinyl-L-homoserine (R01777, EC 2.3.1.46). Catalysed by homoserine O-acetyltransferase/O-succinyltransferase: GM18_0426.
- O-Succinyl-L-homoserine <=> Succinate + L-Cystathionine. O-Succinyl-L-homoserine + L-Cysteine <=> L-Cystathionine + Succinate (R03260, EC 2.5.1.48). Catalysed by cystathionine gamma-synthase: GM18_2010.
- Succinate <=> Succinyl-CoA. ATP + Succinate + CoA <=> ADP + Orthophosphate + Succinyl-CoA (R00405, EC 6.2.1.5). Catalysed by succinyl-CoA synthetase alpha subunit: GM18_0287, GM18_3274; succinyl-CoA synthetase beta subunit: GM18_0288, GM18_3275.
- Succinate <=> Fumarate. Quinone + Succinate <=> Hydroquinone + Fumarate (R02164, EC 1.3.5.1). Catalysed by succinate dehydrogenase flavoprotein subunit: GM18_3410; succinate dehydrogenase iron-sulfur subunit: GM18_3409; succinate dehydrogenase cytochrome b subunit: GM18_3411.
- Succinate <=> Fumarate. Succinate + 2 Ferricytochrome c <=> Fumarate + 2 Ferrocytochrome c (R13137, EC 1.3.2.4). Catalysed by fumarate reductase (cytochrome): GM18_3822.
- L-Threonine <=> Glycine. L-Threonine <=> Glycine + Acetaldehyde (R00751, EC 4.1.2.48). Catalysed by threonine aldolase: GM18_0682, GM18_1732.
- L-Threonine <=> 2-Oxobutanoate. L-Threonine <=> 2-Oxobutanoate + Ammonia (R00996, EC 4.3.1.19). Catalysed by threonine dehydratase: GM18_4138.
- Fe-coproporphyrin III <=> Coproporphyrin III. Fe-coproporphyrin III + 2 H+ <=> Coproporphyrin III + Fe2+ (R11329, EC 4.99.1.9). Catalysed by protoporphyrin/coproporphyrin ferrochelatase: GM18_0035.
- Aminofructose 6-phosphate <=> Iminoerythrose 4-phosphate. Aminofructose 6-phosphate + D-Ribose 5-phosphate <=> Iminoerythrose 4-phosphate + Sedoheptulose 7-phosphate (R06590, EC 2.2.1.1). Catalysed by transketolase: GM18_0316, GM18_0317, GM18_1241.
- AMP <=> ADP. ATP + AMP <=> 2 ADP (R00127, EC 2.7.4.3). Catalysed by adenylate kinase: GM18_0853.
- IMP <=> 1-(5'-Phosphoribosyl)-5-formamido-4-imidazolecarboxamide. IMP + H2O <=> 1-(5'-Phosphoribosyl)-5-formamido-4-imidazolecarboxamide (R01127, EC 3.5.4.10). Catalysed by phosphoribosylaminoimidazolecarboxamide formyltransferase / IMP cyclohydrolase: GM18_0639.
- IMP <=> Xanthosine 5'-phosphate. IMP + NAD+ + H2O <=> Xanthosine 5'-phosphate + NADH + H+ (R01130, EC 1.1.1.205). Catalysed by IMP dehydrogenase: GM18_3586.
- Xanthosine 5'-phosphate <=> Xanthine. Xanthosine 5'-phosphate + Diphosphate <=> Xanthine + 5-Phospho-alpha-D-ribose 1-diphosphate (R02142, EC 2.4.2.8). Catalysed by hypoxanthine phosphoribosyltransferase: GM18_3815.
- Xanthosine 5'-phosphate <=> Xanthosine. Xanthosine 5'-phosphate + H2O <=> Xanthosine + Orthophosphate (R02719, EC 3.1.3.5). Catalysed by 5'/3'-nucleotidase: GM18_2554.
- Xanthosine <=> Xanthine. Xanthosine + Orthophosphate <=> Xanthine + alpha-D-Ribose 1-phosphate (R02297, EC 2.4.2.1). Catalysed by purine/pyrimidine-nucleoside phosphorylase: GM18_3046.
- Sulfate <=> Adenylyl sulfate. ATP + Sulfate <=> Diphosphate + Adenylyl sulfate (R00529, EC 2.7.7.4). Catalysed by sulfate adenylyltransferase subunit 1: GM18_1814; sulfate adenylyltransferase subunit 2: GM18_1813.
- L-Asparagine <=> L-Aspartate. ATP + L-Aspartate + L-Glutamine + H2O <=> AMP + Diphosphate + L-Asparagine + L-Glutamate (R00578, EC 6.3.5.4). Catalysed by asparagine synthase (glutamine-hydrolysing): GM18_1438, GM18_1454, GM18_1672.
- N-Acetylornithine <=> L-Ornithine. N-Acetylornithine + H2O <=> Acetate + L-Ornithine (R00669, EC 3.5.1.16). Catalysed by acetylornithine deacetylase: GM18_3179.
- Ethanol <=> Acetaldehyde. Ethanol + NADP+ <=> Acetaldehyde + NADPH + H+ (R00746, EC 1.1.1.2). Catalysed by alcohol dehydrogenase (NADP+): GM18_1822.
- Ethanol <=> Acetaldehyde. Ethanol + NAD+ <=> Acetaldehyde + NADH + H+ (R00754, EC 1.1.1.1). Catalysed by alcohol dehydrogenase: GM18_1210.
- 5-Phosphoribosylamine <=> 5-Phospho-alpha-D-ribose 1-diphosphate. 5-Phosphoribosylamine + Diphosphate + L-Glutamate <=> L-Glutamine + 5-Phospho-alpha-D-ribose 1-diphosphate + H2O (R01072, EC 2.4.2.14). Catalysed by amidophosphoribosyltransferase: GM18_1900, GM18_2927.
- L-Leucine <=> 4-Methyl-2-oxopentanoate. L-Leucine + 2-Oxoglutarate <=> 4-Methyl-2-oxopentanoate + L-Glutamate (R01090, EC 2.6.1.42). Catalysed by branched-chain amino acid aminotransferase: GM18_3785.
- Butanoyl-CoA <=> Crotonoyl-CoA. Butanoyl-CoA + FAD <=> FADH2 + Crotonoyl-CoA (R01175, EC 1.3.8.1). Catalysed by butyryl-CoA dehydrogenase: GM18_1288.
- beta-D-Glucose <=> beta-D-Glucose 6-phosphate. ATP + beta-D-Glucose <=> ADP + beta-D-Glucose 6-phosphate (R01600, EC 2.7.1.2). Catalysed by glucokinase: GM18_2199; glucokinase: GM18_1183.
- Apo-[acyl-carrier protein] <=> Acyl-carrier protein. CoA + Apo-[acyl-carrier protein] <=> Adenosine 3',5'-bisphosphate + Acyl-carrier protein (R01625, EC 2.7.8.7). Catalysed by holo-[acyl-carrier protein] synthase: GM18_1118.
- alpha-D-Glucose <=> alpha-D-Glucose 6-phosphate. ATP + alpha-D-Glucose <=> ADP + alpha-D-Glucose 6-phosphate (R01786, EC 2.7.1.2). Catalysed by glucokinase: GM18_2199; glucokinase: GM18_1183.
- N-Acetylornithine <=> N-Acetyl-L-glutamate 5-semialdehyde. N-Acetylornithine + 2-Oxoglutarate <=> N-Acetyl-L-glutamate 5-semialdehyde + L-Glutamate (R02283, EC 2.6.1.11). Catalysed by acetylornithine/N-succinyldiaminopimelate aminotransferase: GM18_4094.
- (S)-3-Hydroxybutanoyl-CoA <=> Crotonoyl-CoA. (S)-3-Hydroxybutanoyl-CoA <=> Crotonoyl-CoA + H2O (R03026, EC 4.2.1.150). Catalysed by short-chain-enoyl-CoA hydratase: GM18_0386, GM18_1287.
- (S)-2-Methylbutanoyl-CoA <=> 2-Methylbut-2-enoyl-CoA. (S)-2-Methylbutanoyl-CoA + Acceptor <=> 2-Methylbut-2-enoyl-CoA + Reduced acceptor (R03172, EC 1.3.8.1). Catalysed by butyryl-CoA dehydrogenase: GM18_1288.
- 5-Phosphoribosylamine <=> 5'-Phosphoribosylglycinamide. ATP + 5-Phosphoribosylamine + Glycine <=> ADP + Orthophosphate + 5'-Phosphoribosylglycinamide (R04144, EC 6.3.4.13). Catalysed by phosphoribosylamine---glycine ligase: GM18_0640.
- 5'-Phosphoribosylglycinamide <=> 5'-Phosphoribosyl-N-formylglycinamide. 10-Formyltetrahydrofolate + 5'-Phosphoribosylglycinamide <=> Tetrahydrofolate + 5'-Phosphoribosyl-N-formylglycinamide (R04325, EC 2.1.2.2). Catalysed by phosphoribosylglycinamide formyltransferase 1: GM18_1766.
- 5'-Phosphoribosyl-N-formylglycinamide <=> 2-(Formamido)-N1-(5'-phosphoribosyl)acetamidine. ATP + 5'-Phosphoribosyl-N-formylglycinamide + L-Glutamine + H2O <=> ADP + Orthophosphate + 2-(Formamido)-N1-(5'-phosphoribosyl)acetamidine + L-Glutamate (R04463, EC 6.3.5.3). Catalysed by phosphoribosylformylglycinamidine synthase subunit PurQ / glutaminase: GM18_1899; phosphoribosylformylglycinamidine synthase subunit PurSL: GM18_1898.
- 2-(Formamido)-N1-(5'-phosphoribosyl)acetamidine <=> Aminoimidazole ribotide. ATP + 2-(Formamido)-N1-(5'-phosphoribosyl)acetamidine <=> ADP + Orthophosphate + Aminoimidazole ribotide (R04208, EC 6.3.3.1). Catalysed by phosphoribosylformylglycinamidine cyclo-ligase: GM18_1767.
- 5-Carboxyamino-1-(5-phospho-D-ribosyl)imidazole <=> 1-(5-Phospho-D-ribosyl)-5-amino-4-imidazolecarboxylate (R07405, EC 5.4.99.18). Catalysed by 5-(carboxyamino)imidazole ribonucleotide mutase: GM18_0641.
- 1-(5-Phospho-D-ribosyl)-5-amino-4-imidazolecarboxylate <=> 1-(5'-Phosphoribosyl)-5-amino-4-(N-succinocarboxamide)-imidazole. ATP + 1-(5-Phospho-D-ribosyl)-5-amino-4-imidazolecarboxylate + L-Aspartate <=> ADP + Orthophosphate + 1-(5'-Phosphoribosyl)-5-amino-4-(N-succinocarboxamide)-imidazole (R04591, EC 6.3.2.6). Catalysed by phosphoribosylaminoimidazole-succinocarboxamide synthase: GM18_2370.
- 1-(5'-Phosphoribosyl)-5-amino-4-(N-succinocarboxamide)-imidazole <=> 1-(5'-Phosphoribosyl)-5-amino-4-imidazolecarboxamide. 1-(5'-Phosphoribosyl)-5-amino-4-(N-succinocarboxamide)-imidazole <=> Fumarate + 1-(5'-Phosphoribosyl)-5-amino-4-imidazolecarboxamide (R04559, EC 4.3.2.2). Catalysed by adenylosuccinate lyase: GM18_1896.
- 1-(5'-Phosphoribosyl)-5-amino-4-imidazolecarboxamide <=> 1-(5'-Phosphoribosyl)-5-formamido-4-imidazolecarboxamide. 10-Formyltetrahydrofolate + 1-(5'-Phosphoribosyl)-5-amino-4-imidazolecarboxamide <=> Tetrahydrofolate + 1-(5'-Phosphoribosyl)-5-formamido-4-imidazolecarboxamide (R04560, EC 2.1.2.3). Catalysed by phosphoribosylaminoimidazolecarboxamide formyltransferase / IMP cyclohydrolase: GM18_0639.
- 5'-Phosphoribosylglycinamide <=> 5'-Phosphoribosyl-N-formylglycinamide. Formate + ATP + 5'-Phosphoribosylglycinamide <=> ADP + Orthophosphate + 5'-Phosphoribosyl-N-formylglycinamide (R06974, EC 6.3.1.21). Catalysed by phosphoribosylglycinamide formyltransferase 2: GM18_0138.
- 2-Octaprenyl-6-methoxy-1,4-benzoquinone <=> 2-Octaprenyl-3-methyl-6-methoxy-1,4-benzoquinone. 2-Octaprenyl-6-methoxy-1,4-benzoquinone + S-Adenosyl-L-methionine <=> 2-Octaprenyl-3-methyl-6-methoxy-1,4-benzoquinone + S-Adenosyl-L-homocysteine (R04990). Catalysed by demethylmenaquinone methyltransferase / 2-methoxy-6-polyprenyl-1,4-benzoquinol methylase: GM18_0791.
- Diplopterol <=> Squalene. Squalene + H2O <=> Diplopterol (R07323, EC 4.2.1.129). Catalysed by squalene-hopene/tetraprenyl-beta-curcumene cyclase: GM18_3439.
- UDP-glucose <=> D-Glucose 1-phosphate. UTP + D-Glucose 1-phosphate <=> Diphosphate + UDP-glucose (R00289, EC 2.7.7.9). Catalysed by UTP--glucose-1-phosphate uridylyltransferase: GM18_1333.
- UDP-glucose <=> Amylose. UDP-glucose + Amylose <=> UDP + Amylose (R00292, EC 2.4.1.11). Catalysed by glycogen synthase: GM18_0952.
- D-Fructose <=> D-Fructose 6-phosphate. ATP + D-Fructose <=> ADP + D-Fructose 6-phosphate (R00760, EC 2.7.1.4). Catalysed by fructokinase: GM18_0448.
- UDP-glucose <=> alpha,alpha'-Trehalose 6-phosphate. UDP-glucose + alpha-D-Glucose 6-phosphate <=> UDP + alpha,alpha'-Trehalose 6-phosphate (R02737, EC 2.4.1.15). Catalysed by trehalose 6-phosphate synthase/phosphatase: GM18_0330.
- alpha,alpha'-Trehalose 6-phosphate <=> alpha,alpha-Trehalose. alpha,alpha'-Trehalose 6-phosphate + H2O <=> alpha,alpha-Trehalose + Orthophosphate (R02778, EC 3.1.3.12). Catalysed by trehalose 6-phosphate phosphatase: GM18_0331; trehalose 6-phosphate synthase/phosphatase: GM18_0330.
- Enzyme N6-(dihydrolipoyl)lysine + NAD+ <=> Enzyme N6-(lipoyl)lysine + NADH + H+ (R07618, EC 1.8.1.4). Catalysed by dihydrolipoyl dehydrogenase: GM18_3645.

Other genes on the map:
- GM18_3710: pyruvate, phosphate dikinase [K01006; EC 2.7.9.1]
- GM18_3080: fatty acid/phospholipid synthesis protein PlsX [K03621; EC 2.3.1.274]
- GM18_2330: Nitrilase/cyanide hydratase and apolipoprotein N-acyltransferase [K12251; EC 3.5.1.53]
- GM18_1704: ornithine cyclodeaminase [K28013; EC 4.3.1.12]

The pathway described above: Biosynthesis of secondary metabolites - Geobacter sp. M18
KEGG pathway geb01110

Modules complete in this genome:
- Lysine biosynthesis, DAP aminotransferase pathway, aspartate => lysine (M00527)
- Valine/isoleucine biosynthesis, pyruvate => valine / 2-oxobutanoate => isoleucine (M00019)
- Cysteine biosynthesis, serine => cysteine (M00021)
- Shikimate pathway, phosphoenolpyruvate + erythrose-4P => chorismate (M00022)
- Tryptophan biosynthesis, chorismate => tryptophan (M00023)
- Trehalose biosynthesis, D-glucose-1P => trehalose (M00565)
- Leucine biosynthesis, 2-oxoisovalerate => 2-oxoisocaproate (M00432)
- Siroheme biosynthesis, glutamyl-tRNA => siroheme (M00846)
- dTDP-L-Rha biosynthesis, Glc-1P => dTDP-L-Rha (M00793)

Related pathways:
- Glycolysis / Gluconeogenesis; Citrate cycle (TCA cycle); Pentose phosphate pathway; Ascorbate and aldarate metabolism; Mycolic acid biosynthesis; Ubiquinone and other terpenoid-quinone biosynthesis; Arginine biosynthesis; Purine metabolism; Alanine, aspartate and glutamate metabolism; Glycine, serine and threonine metabolism; Monobactam biosynthesis; Cysteine and methionine metabolism; Valine, leucine and isoleucine degradation; Valine, leucine and isoleucine biosynthesis; Lysine biosynthesis; Carbapenem biosynthesis; Prodigiosin biosynthesis; Histidine metabolism; Tryptophan metabolism; Phenylalanine, tyrosine and tryptophan biosynthesis; Novobiocin biosynthesis; Starch and sucrose metabolism; Streptomycin biosynthesis; Polyketide sugar unit biosynthesis; Acarbose and validamycin biosynthesis; Glycerophospholipid metabolism; alpha-Linolenic acid metabolism; Glyoxylate and dicarboxylate metabolism; Butanoate metabolism; Riboflavin metabolism; Pantothenate and CoA biosynthesis; Porphyrin metabolism; Terpenoid backbone biosynthesis; Sesquiterpenoid and triterpenoid biosynthesis; Biosynthesis of various plant secondary metabolites
